Cardiolipin Biosynthesis CL(14:0/20:5(5Z,8Z,11Z,14Z,17Z)/20:3(11Z,14Z,17Z)/18:2(9Z,12Z)) (SMP0202352)

Organism: Homo sapiens
Category: Metabolic

Summary
Cardiolipin (CL) is an important component of the inner mitochondrial membrane where it constitutes about 20% of the total lipid composition. It is essential for the optimal function of numerous enzymes that are involved in mitochondrial energy metabolism (Wikipedia). Cardiolipin biosynthesis occurs mainly in the mitochondria, but there also exists an alternative synthesis route for CDP-diacylglycerol that takes place in the endoplasmic reticulum. This second route may supplement this pathway. All membrane-localized enzymes are coloured dark green in the image. First, dihydroxyacetone phosphate (or glycerone phosphate) from glycolysis is used by the cytosolic enzyme glycerol-3-phosphate dehydrogenase [NAD(+)] to synthesize sn-glycerol 3-phosphate. Second, the mitochondrial outer membrane enzyme glycerol-3-phosphate acyltransferase esterifies an acyl-group to the sn-1 position of sn-glycerol 3-phosphate to form 1-acyl-sn-glycerol 3-phosphate (lysophosphatidic acid or LPA). Third, the enzyme 1-acyl-sn-glycerol-3-phosphate acyltransferase converts LPA into phosphatidic acid (PA or 1,2-diacyl-sn-glycerol 3-phosphate) by esterifying an acyl-group to the sn-2 position of the glycerol backbone. PA is then transferred to the inner mitochondrial membrane to continue cardiolipin synthesis. Fourth, magnesium-dependent phosphatidate cytidylyltransferase catalyzes the conversion of PA into CDP-diacylglycerol. Fifth, CDP-diacylglycerol--glycerol-3-phosphate 3-phosphatidyltransferase synthesizes phosphatidylglycerophosphate (PGP). Sixth, phosphatidylglycerophosphatase and protein-tyrosine phosphatase dephosphorylates PGP to form phosphatidylglycerol (PG). Last, cardiolipin synthase catalyzes the synthesis of cardiolipin by transferring a phosphatidyl group from a second CDP-diacylglycerol to PG. It requires a divalent metal cation cofactor.

Reactions among these elements
1. Dihydroxyacetone phosphate + NADH => Glycerol 3-phosphate + NAD; catalyst: Glycerol-3-phosphate dehydrogenase [NAD(+)], cytoplasmic (GPD1)
2. CDP-DG(14:0/20:5(5Z,8Z,11Z,14Z,17Z)) + Glycerol 3-phosphate => PGP(14:0/20:5(5Z,8Z,11Z,14Z,17Z)) + Cytidine monophosphate; catalyst: CDP-diacylglycerol--glycerol-3-phosphate 3-phosphatidyltransferase, mitochondrial
3. Tetradecanoyl-CoA  + Glycerol 3-phosphate => Coenzyme A + LysoPA(14:0/0:0); catalyst: Glycerol-3-phosphate acyltransferase (GPAM), glycerol-3-phosphate acyltransferase
4. LysoPA(14:0/0:0) + Eicosapentaenoyl-CoA => Coenzyme A + PA(14:0/20:5(5Z,8Z,11Z,14Z,17Z)); catalyst: 1-Acyl-sn-glycerol-3-phosphate acyltransferase epsilon

Proteins
Glycerol-3-phosphate dehydrogenase [NAD(+)], cytoplasmic (GPD1, P21695); 1-Acyl-sn-glycerol-3-phosphate acyltransferase epsilon (AGPAT5, Q9NUQ2); Phosphatidate cytidylyltransferase 2 (CDS2, O95674); CDP-diacylglycerol--glycerol-3-phosphate 3-phosphatidyltransferase, mitochondrial (PGS1, Q32NB8); Phosphatidylglycerophosphatase and protein-tyrosine phosphatase 1 (PTPMT1, Q8WUK0); Cardiolipin synthase (CRLS1, Q9UJA2); Glycerol-3-phosphate acyltransferase

Genes in the diagram
GPAM

Metabolites
CDP-DG(14:0/20:5(5Z,8Z,11Z,14Z,17Z)); Coenzyme A; Cytidine monophosphate; Cytidine triphosphate; Dihydroxyacetone phosphate; Eicosapentaenoyl-CoA; Glycerol 3-phosphate; Hydrogen Ion; LysoPA(14:0/0:0); NAD; NADH; PA(14:0/20:5(5Z,8Z,11Z,14Z,17Z)); PG(16:0/16:0); PGP(14:0/20:5(5Z,8Z,11Z,14Z,17Z)); Phosphate; Pyrophosphate; Tetradecanoyl-CoA ; Water

References
PMID 16678169, PMID 21173190, PMID 22409430, PMID 18238778, PMID 16460752, PMID 24549054, PMID 7772607, PMID 14702039, PMID 17974005